agita_genomic (mishakula-group/Dechloromonas_agitata_GSM): Transport (part 4 of 17)
Organism: an organism or community that the file does not name
1893 reactions and 997 genes.
The model file names no subsystems; reactions are grouped by the subsystem or pathway that their identifiers have in BiGG, VMH, KEGG or MetaCyc, so a group may be only a fragment of its pathway.

292. 1,4-alpha-glucan branching enzyme (agitata_rxn09399_agitata_c0_agitata_c), EC 2.4.1.18
   Amylose0 [agitata_c] + 0.01 agitata_rxn09399_agitata_c0_agitata_c upper bound [fraction_reaction] <=> Glycogen0 [agitata_c] + 0.01 agitata_rxn09399_agitata_c0_agitata_c lower bound [fraction_reaction]
   Genes: agitata_NZ_KI912532_1_1513620_1515455

293. R06185 (agitata_rxn15594_agitata_c0_agitata_c), EC 2.4.1.1
   Dextrin0 [agitata_c] + Phosphate0 [agitata_c] + 0.01 agitata_rxn15594_agitata_c0_agitata_c upper bound [fraction_reaction] => Amylose0 [agitata_c] + Glucose-1-phosphate0 [agitata_c]
   Genes: agitata_NZ_KI912532_1_1508527_1506422

294. D-xylose transport via ABC system (agitata_rxn05167_c0)
   ATP0 [agitata_c] + H2O0 [agitata_c] + Xylose0 [agitata_e] + 0.01 agitata_rxn05167_c0 upper bound [fraction_reaction] => ADP0 [agitata_c] + H+0 [agitata_c] + Phosphate0 [agitata_c] + Xylose0 [agitata_c]
   Genes: agitata_NZ_KI912532_1_1418424_1419413

295. nonpolar-amino-acid-transporting ATPase (agitata_VALabc)
   ATP0 [agitata_c] + H2O0 [agitata_c] + L-Valine0 [agitata_e] + 0.01 agitata_VALabc upper bound [fraction_reaction] => ADP0 [agitata_c] + H+0 [agitata_c] + Phosphate0 [agitata_c] + L-Valine0 [agitata_c]
   Genes: agitata_NZ_KI912532_1_1018350_1016602 or agitata_NZ_KI912532_1_275467_276210 or agitata_NZ_KI912532_1_559619_558921

296. ATP phosphohydrolase (polar-amino-acid-importing) (agitata_rxn05169_c0)
   ATP0 [agitata_c] + H2O0 [agitata_c] + L-Threonine0 [agitata_e] + 0.01 agitata_rxn05169_c0 upper bound [fraction_reaction] => ADP0 [agitata_c] + H+0 [agitata_c] + Phosphate0 [agitata_c] + L-Threonine0 [agitata_c]
   Genes: agitata_NZ_KI912532_1_1018350_1016602 or agitata_NZ_KI912532_1_275467_276210 or agitata_NZ_KI912532_1_559619_558921

297. TRANS-RXNAVI-26732.ce.brachyexp.CPD-3609_CPD-3609 (agitata_MALTabc)
   ATP0 [agitata_c] + H2O0 [agitata_c] + Maltose0 [agitata_e] + 0.01 agitata_MALTabc upper bound [fraction_reaction] => ADP0 [agitata_c] + H+0 [agitata_c] + Maltose0 [agitata_c] + Phosphate0 [agitata_c]
   Genes: agitata_NZ_KI912532_1_1418403_1419461 or agitata_NZ_KI912532_1_3199113_3197323

298. nickel transport via ABC system (agitata_rxn05174_c0)
   ATP0 [agitata_c] + Ni2+0 [agitata_e] + H2O0 [agitata_c] + 0.01 agitata_rxn05174_c0 upper bound [fraction_reaction] => ADP0 [agitata_c] + Ni2+0 [agitata_c] + H+0 [agitata_c] + Phosphate0 [agitata_c]
   Genes: agitata_NZ_KI912532_1_143143_141062 or agitata_NZ_KI912532_1_1879570_1876904 or agitata_NZ_KI912532_1_3198099_3197143 or agitata_NZ_KI912532_1_498292_500085

299. Nickle (Ni+2) ABC transporter (periplasm) (agitata_rxn08989_c0)
   ATP0 [agitata_c] + Ni2+0 [agitata_c] + H2O0 [agitata_c] + 0.01 agitata_rxn08989_c0 upper bound [fraction_reaction] => ADP0 [agitata_c] + Ni2+0 [agitata_e] + H+0 [agitata_c] + Phosphate0 [agitata_c]
   Genes: agitata_NZ_KI912532_1_143143_141062 or agitata_NZ_KI912532_1_1879570_1876904 or agitata_NZ_KI912532_1_3198099_3197143 or agitata_NZ_KI912532_1_498292_500085

300. Ni2+-e0 Transfer (agitata_TF_ni2_agitata_e)
   Ni2+0 [agitata_e] + 0.01 agitata_TF_ni2_agitata_e upper bound [fraction_reaction] <=> Ni2+0 [medium] + 0.01 agitata_TF_ni2_agitata_e lower bound [fraction_reaction]

301. spermidine transport via ABC system (agitata_SPMDabc)
   ATP0 [agitata_c] + H2O0 [agitata_c] + Spermidine0 [agitata_e] + 0.01 agitata_SPMDabc upper bound [fraction_reaction] => ADP0 [agitata_c] + H+0 [agitata_c] + Phosphate0 [agitata_c] + Spermidine0 [agitata_c]
   Genes: agitata_NZ_KI912532_1_1418421_1419254

302. thiosulfate transport via ABC system (agitata_TSULabc)
   ATP0 [agitata_c] + H2O0 [agitata_c] + H2S2O30 [agitata_e] + 0.01 agitata_TSULabc upper bound [fraction_reaction] => ADP0 [agitata_c] + H+0 [agitata_c] + Phosphate0 [agitata_c] + H2S2O30 [agitata_c]
   Genes: agitata_NZ_KI912532_1_1416773_1417495 or agitata_NZ_KI912532_1_981363_980422

303. nonpolar-amino-acid-transporting ATPase (agitata_ILEabc)
   ATP0 [agitata_c] + H2O0 [agitata_c] + L-Isoleucine0 [agitata_e] + 0.01 agitata_ILEabc upper bound [fraction_reaction] => ADP0 [agitata_c] + H+0 [agitata_c] + L-Isoleucine0 [agitata_c] + Phosphate0 [agitata_c]
   Genes: agitata_NZ_KI912532_1_1018350_1016602 or agitata_NZ_KI912532_1_275467_276210 or agitata_NZ_KI912532_1_559619_558921

304. ATP phosphohydrolase (ferric-ion-transporting) (agitata_FE3abc)
   ATP0 [agitata_c] + fe30 [agitata_e] + H2O0 [agitata_c] + 0.01 agitata_FE3abc upper bound [fraction_reaction] => ADP0 [agitata_c] + fe30 [agitata_c] + H+0 [agitata_c] + Phosphate0 [agitata_c]
   Genes: agitata_NZ_KI912532_1_1150488_1151573 or agitata_NZ_KI912532_1_1939926_1941341 or agitata_NZ_KI912532_1_2236645_2238426 or agitata_NZ_KI912532_1_2550256_2552613 or agitata_NZ_KI912532_1_3284198_3286096 or agitata_NZ_KI912532_1_3369446_3367938 or agitata_NZ_KI912532_1_3376002_3377102 or agitata_NZ_KI912532_1_3389374_3390687 or agitata_NZ_KI912532_1_498289_499968

305. nonpolar-amino-acid-transporting ATPase (agitata_METabc)
   ATP0 [agitata_c] + H2O0 [agitata_c] + L-Methionine0 [agitata_e] + 0.01 agitata_METabc upper bound [fraction_reaction] => ADP0 [agitata_c] + H+0 [agitata_c] + L-Methionine0 [agitata_c] + Phosphate0 [agitata_c]
   Genes: agitata_NZ_KI912532_1_1018350_1016602

306. methionine aminotransferase (agitata_rxn11208_agitata_c0_agitata_c), EC 2.6.1.1, 2.6.1.57, 2.6.1.5, 2.6.1.27
   4-methylthio 2-oxobutyrate0 [agitata_c] + L-Tyrosine0 [agitata_c] + 0.01 agitata_rxn11208_agitata_c0_agitata_c upper bound [fraction_reaction] <=> p-hydroxyphenylpyruvate0 [agitata_c] + L-Methionine0 [agitata_c] + 0.01 agitata_rxn11208_agitata_c0_agitata_c lower bound [fraction_reaction]
   Genes: agitata_NZ_KI912532_1_2686672_2685488

307. ATP phosphohydrolase (polar-amino-acid-importing) (agitata_CYSabc)
   ATP0 [agitata_c] + L-Cysteine0 [agitata_e] + H2O0 [agitata_c] + 0.01 agitata_CYSabc upper bound [fraction_reaction] => ADP0 [agitata_c] + L-Cysteine0 [agitata_c] + H+0 [agitata_c] + Phosphate0 [agitata_c]
   Genes: agitata_NZ_KI912532_1_2906464_2905799

308. TRANS-RXN-194.ce (agitata_CA2abc1)
   ATP0 [agitata_c] + Ca2+0 [agitata_c] + H2O0 [agitata_c] + 0.01 agitata_CA2abc1 upper bound [fraction_reaction] => ADP0 [agitata_c] + Ca2+0 [agitata_e] + H+0 [agitata_c] + Phosphate0 [agitata_c]
   Genes: agitata_NZ_KI912532_1_143143_141062 or agitata_NZ_KI912532_1_1499922_1502489 or agitata_NZ_KI912532_1_192664_190643 or agitata_NZ_KI912532_1_2659789_2662401 or agitata_NZ_KI912532_1_953431_950873

309. Ca2+-e0 Transfer (agitata_TF_ca2_agitata_e)
   Ca2+0 [agitata_e] + 0.01 agitata_TF_ca2_agitata_e upper bound [fraction_reaction] <=> Ca2+0 [medium] + 0.01 agitata_TF_ca2_agitata_e lower bound [fraction_reaction]

310. EX Ca2 e (album_TF_ca2_album_e)
   0.01 album_TF_ca2_album_e upper bound [fraction_reaction] + Ca2 [album_e] <=> 0.01 album_TF_ca2_album_e lower bound [fraction_reaction] + Ca2+0 [medium]

311. iron (II) transport via ABC system (agitata_rxn05555_c0)
   ATP0 [agitata_c] + Fe2+0 [agitata_e] + H2O0 [agitata_c] + 0.01 agitata_rxn05555_c0 upper bound [fraction_reaction] => ADP0 [agitata_c] + Fe2+0 [agitata_c] + H+0 [agitata_c] + Phosphate0 [agitata_c]
   Genes: agitata_NZ_KI912532_1_1150488_1151573 or agitata_NZ_KI912532_1_1939926_1941341 or agitata_NZ_KI912532_1_2236645_2238426 or agitata_NZ_KI912532_1_2550256_2552613 or agitata_NZ_KI912532_1_3284198_3286096 or agitata_NZ_KI912532_1_3369446_3367938 or agitata_NZ_KI912532_1_3376002_3377102 or agitata_NZ_KI912532_1_3389374_3390687 or agitata_NZ_KI912532_1_498289_499968

312. ATP phosphohydrolase (molybdate-importing) (agitata_MOBDabc), EC 7.3.2.5, 3.6.3.29, 3.6.3.35
   ATP0 [agitata_c] + H2O0 [agitata_c] + Molybdate0 [agitata_e] + 0.01 agitata_MOBDabc upper bound [fraction_reaction] => ADP0 [agitata_c] + H+0 [agitata_c] + Molybdate0 [agitata_c] + Phosphate0 [agitata_c]
   Genes: agitata_NZ_KI912532_1_1418403_1419461 or agitata_NZ_KI912532_1_2990090_2991106

313. molybdate transport via diffusion (extracellular to periplasm) (agitata_rxn08956_c0)
   Molybdate0 [agitata_c] + 0.01 agitata_rxn08956_c0 upper bound [fraction_reaction] <=> Molybdate0 [agitata_e] + 0.01 agitata_rxn08956_c0 lower bound [fraction_reaction]

314. Molybdate-e0 Transfer (agitata_TF_mobd_agitata_e)
   Molybdate0 [agitata_e] + 0.01 agitata_TF_mobd_agitata_e upper bound [fraction_reaction] <=> Molybdate0 [medium] + 0.01 agitata_TF_mobd_agitata_e lower bound [fraction_reaction]

315. TRANS-RXNAVI-12493.ce (agitata_rxn05635_c0)
   ATP0 [agitata_c] + H2O0 [agitata_c] + PPi0 [agitata_e] + 0.01 agitata_rxn05635_c0 upper bound [fraction_reaction] => ADP0 [agitata_c] + H+0 [agitata_c] + Phosphate0 [agitata_c] + PPi0 [agitata_c]
   Genes: agitata_NZ_KI912532_1_3548901_3546949

316. xenobiotic-transporting ATPase (agitata_rxn05641_c0), EC 7.6.2.2, 3.6.3.44
   ATP0 [agitata_c] + H2O0 [agitata_c] + Puromycin0 [agitata_c] + 0.01 agitata_rxn05641_c0 upper bound [fraction_reaction] => ADP0 [agitata_c] + H+0 [agitata_c] + Phosphate0 [agitata_c] + Puromycin0 [agitata_e]
   Genes: agitata_NZ_KI912532_1_3564897_3566630 or agitata_NZ_KI912532_1_694196_692751

317. Puromycin-e0 Transfer (agitata_TF_pur_agitata_e)
   Puromycin0 [agitata_e] + 0.01 agitata_TF_pur_agitata_e upper bound [fraction_reaction] <=> Puromycin0 [medium] + 0.01 agitata_TF_pur_agitata_e lower bound [fraction_reaction]

318. (3R)-3-Hydroxyacyl-CoA hydro-lyase (agitata_rxn06347_agitata_c0_agitata_c), EC 4.2.1.17
   (R)-3-Hydroxyacyl-CoA0 [agitata_c] + 0.01 agitata_rxn06347_agitata_c0_agitata_c upper bound [fraction_reaction] <=> cis-2,3-Dehydroacyl-CoA0 [agitata_c] + H2O0 [agitata_c] + 0.01 agitata_rxn06347_agitata_c0_agitata_c lower bound [fraction_reaction]
   Genes: agitata_NZ_KI912532_1_2270378_2272243

319. Monocarboxylic acid amide amidohydrolase (agitata_rxn06522_agitata_c0_agitata_c), EC 3.5.1.4
   Monocarboxylic acid amide0 [agitata_c] + H2O0 [agitata_c] + 0.01 agitata_rxn06522_agitata_c0_agitata_c upper bound [fraction_reaction] => Carboxylic acid0 [agitata_c] + NH30 [agitata_c]
   Genes: agitata_NZ_KI912532_1_766202_764763

320. 2'-Deoxyribonucleoside diphosphate:oxidized-thioredoxin 2'-oxidoreductase (agitata_rxn06641_agitata_c0_agitata_c), EC 1.17.4.1
   2'-Deoxyribonucleoside diphosphate0 [agitata_c] + H2O0 [agitata_c] + trdox0 [agitata_c] + 0.01 agitata_rxn06641_agitata_c0_agitata_c upper bound [fraction_reaction] <=> Ribonucleoside diphosphate0 [agitata_c] + trdrd0 [agitata_c] + 0.01 agitata_rxn06641_agitata_c0_agitata_c lower bound [fraction_reaction]
   Genes: agitata_NZ_KI912532_1_3023472_3026126 and agitata_NZ_KI912532_1_3027192_3028181

321. (3R)-3-Hydroxypalmitoyl-[acyl-carrier protein] hydro-lyase (agitata_rxn06698_agitata_c0_agitata_c), EC 4.2.1.59, 4.2.1.58, 4.2.1.60, 4.2.1.61
   R-3-hydroxypalmitoyl-acylarrierprotein-0 [agitata_c] + 0.01 agitata_rxn06698_agitata_c0_agitata_c upper bound [fraction_reaction] <=> 2-Hexadecenoyl-[acylarrier protein]0 [agitata_c] + H2O0 [agitata_c] + 0.01 agitata_rxn06698_agitata_c0_agitata_c lower bound [fraction_reaction]
   Genes: agitata_NZ_KI912532_1_2838980_2838549

322. 3-hydroxyacyl-[acyl-carrier-protein] dehydratase (n-C4:0) (agitata_rxn07981_agitata_c0_agitata_c), EC 4.2.1.59, 4.2.1.58, 4.2.1.60, 4.2.1.61
   (R)-3-Hydroxyacyl-[acylarrier protein]0 [agitata_c] + 0.01 agitata_rxn07981_agitata_c0_agitata_c upper bound [fraction_reaction] <=> But-2-enoyl-[acylarrier protein]0 [agitata_c] + H2O0 [agitata_c] + 0.01 agitata_rxn07981_agitata_c0_agitata_c lower bound [fraction_reaction]
   Genes: agitata_NZ_KI912532_1_2838980_2838549

323. L-alanine transport via ABC system (periplasm) (agitata_rxn08097_c0)
   L-Alanine0 [agitata_e] + ATP0 [agitata_c] + H2O0 [agitata_c] + 0.01 agitata_rxn08097_c0 upper bound [fraction_reaction] => ADP0 [agitata_c] + L-Alanine0 [agitata_c] + H+0 [agitata_c] + Phosphate0 [agitata_c]
   Genes: agitata_NZ_KI912532_1_1018350_1016602 or agitata_NZ_KI912532_1_275467_276210 or agitata_NZ_KI912532_1_3198099_3197143 or agitata_NZ_KI912532_1_3199113_3197323 or agitata_NZ_KI912532_1_559619_558921

324. TRANS-RXN0-222.cp (agitata_ASPabc)
   L-Aspartate0 [agitata_e] + ATP0 [agitata_c] + H2O0 [agitata_c] + 0.01 agitata_ASPabc upper bound [fraction_reaction] => ADP0 [agitata_c] + L-Aspartate0 [agitata_c] + H+0 [agitata_c] + Phosphate0 [agitata_c]
   Genes: agitata_NZ_KI912532_1_1491536_1490001 or agitata_NZ_KI912532_1_2126839_2128134 or agitata_NZ_KI912532_1_2943852_2944958

325. 3-hydroxyacyl-CoA dehydratase (3-hydroxyoctadecanoyl-CoA) (agitata_rxn08413_agitata_c0_agitata_c), EC 4.2.1.17
   (S)-3-Hydroxyoctadecanoyl-CoA0 [agitata_c] + 0.01 agitata_rxn08413_agitata_c0_agitata_c upper bound [fraction_reaction] <=> H2O0 [agitata_c] + (2E)-Octadecenoyl-CoA0 [agitata_c] + 0.01 agitata_rxn08413_agitata_c0_agitata_c lower bound [fraction_reaction]
   Genes: agitata_NZ_KI912532_1_2270378_2272243

326. decanoyl-CoA hydrolase (agitata_FACOAE100_agitata_c), EC 3.1.2.2
   Decanoyl-CoA0 [agitata_c] + H2O0 [agitata_c] + 0.01 agitata_FACOAE100_agitata_c upper bound [fraction_reaction] => CoA0 [agitata_c] + Decanoate0 [agitata_c] + H+0 [agitata_c]

327. myristoyl-CoA hydrolase (agitata_rxn08441_agitata_c0_agitata_c), EC 3.1.2.2
   H2O0 [agitata_c] + Myristoyl-CoA0 [agitata_c] + 0.01 agitata_rxn08441_agitata_c0_agitata_c upper bound [fraction_reaction] => CoA0 [agitata_c] + Myristic acid0 [agitata_c] + H+0 [agitata_c]

328. Mercury (Hg+2) ABC transporter (periplasm) (agitata_rxn08715_c0)
   ATP0 [agitata_c] + H2O0 [agitata_c] + Hg2+0 [agitata_c] + 0.01 agitata_rxn08715_c0 upper bound [fraction_reaction] => ADP0 [agitata_c] + H+0 [agitata_c] + Hg2+0 [agitata_e] + Phosphate0 [agitata_c]
   Genes: agitata_NZ_KI912532_1_143143_141062

329. Hg2+-e0 Transfer (agitata_TF_hg2_agitata_e)
   Hg2+0 [agitata_e] + 0.01 agitata_TF_hg2_agitata_e upper bound [fraction_reaction] <=> Hg2+0 [medium] + 0.01 agitata_TF_hg2_agitata_e lower bound [fraction_reaction]

330. EX Hg2 e (album_TF_hg2_album_e)
   0.01 album_TF_hg2_album_e upper bound [fraction_reaction] + Hg2 [album_e] <=> 0.01 album_TF_hg2_album_e lower bound [fraction_reaction] + Hg2+0 [medium]

331. murein D,D-carboxypeptidase (murein5p5p) (periplasm) (agitata_rxn08892_agitata_c0_agitata_c), EC 3.4.16.4
   H2O0 [agitata_c] + two linked disacharide pentapeptide murein units (uncrosslinked, middle of chain)0 [agitata_c] + 0.01 agitata_rxn08892_agitata_c0_agitata_c upper bound [fraction_reaction] <=> D-Alanine0 [agitata_c] + two linked disacharide pentapeptide and tetrapeptide murein units (uncrosslinked, middle of chain)0 [agitata_c] + 0.01 agitata_rxn08892_agitata_c0_agitata_c lower bound [fraction_reaction]
   Genes: agitata_NZ_KI912532_1_1680153_1681781 or agitata_NZ_KI912532_1_640403_642646 or agitata_NZ_KI912532_1_769234_770976

332. murein D,D-carboxypeptidase (murein5p4p) (periplasm) (agitata_rxn08893_agitata_c0_agitata_c), EC 3.4.16.4
   H2O0 [agitata_c] + two linked disacharide pentapeptide and tetrapeptide murein units (uncrosslinked, middle of chain)0 [agitata_c] + 0.01 agitata_rxn08893_agitata_c0_agitata_c upper bound [fraction_reaction] <=> D-Alanine0 [agitata_c] + two linked disacharide tetrapeptide murein units (uncrosslinked, middle of chain)0 [agitata_c] + 0.01 agitata_rxn08893_agitata_c0_agitata_c lower bound [fraction_reaction]
   Genes: agitata_NZ_KI912532_1_1680153_1681781 or agitata_NZ_KI912532_1_640403_642646 or agitata_NZ_KI912532_1_769234_770976

333. murein D,D-carboxypeptidase (murein5p3p) (periplasm) (agitata_rxn08894_agitata_c0_agitata_c), EC 3.4.16.4
   H2O0 [agitata_c] + two linked disacharide pentapeptide and tripeptide murein units (uncrosslinked, middle of chain)0 [agitata_c] + 0.01 agitata_rxn08894_agitata_c0_agitata_c upper bound [fraction_reaction] <=> D-Alanine0 [agitata_c] + two linked disacharide tetrapeptide and tripeptide murein units (uncrosslinked, middle of chain)0 [agitata_c] + 0.01 agitata_rxn08894_agitata_c0_agitata_c lower bound [fraction_reaction]
   Genes: agitata_NZ_KI912532_1_1680153_1681781 or agitata_NZ_KI912532_1_640403_642646 or agitata_NZ_KI912532_1_769234_770976

334. murein L,D-carboxypeptidase (murein4p4p) (periplasm) (agitata_rxn08927_agitata_c0_agitata_c), EC 3.4.17.13
   H2O0 [agitata_c] + two linked disacharide tetrapeptide murein units (uncrosslinked, middle of chain)0 [agitata_c] + 0.01 agitata_rxn08927_agitata_c0_agitata_c upper bound [fraction_reaction] <=> D-Alanine0 [agitata_c] + two linked disacharide tetrapeptide and tripeptide murein units (uncrosslinked, middle of chain)0 [agitata_c] + 0.01 agitata_rxn08927_agitata_c0_agitata_c lower bound [fraction_reaction]

335. Mg2+-importing ATPase (agitata_MG2abc)
   ATP0 [agitata_c] + H2O0 [agitata_c] + Mg0 [agitata_e] + 0.01 agitata_MG2abc upper bound [fraction_reaction] => ADP0 [agitata_c] + H+0 [agitata_c] + Mg0 [agitata_c] + Phosphate0 [agitata_c]
   Genes: agitata_NZ_KI912532_1_1879570_1876904 or agitata_NZ_KI912532_1_2659792_2662392 or agitata_NZ_KI912532_1_953380_950846

336. 5'-nucleotidase (dIMP) (periplasm) (agitata_rxn09010_agitata_c0_agitata_c), EC 3.1.3.5
   dIMP0 [agitata_c] + H2O0 [agitata_c] + 0.01 agitata_rxn09010_agitata_c0_agitata_c upper bound [fraction_reaction] => Deoxyinosine0 [agitata_c] + Phosphate0 [agitata_c]
   Genes: agitata_NZ_KI912532_1_2383182_2383916

337. nucleoside-triphosphatase (dITP) (agitata_rxn09011_agitata_c0_agitata_c), EC 3.6.1.15
   dITP0 [agitata_c] + H2O0 [agitata_c] + 0.01 agitata_rxn09011_agitata_c0_agitata_c upper bound [fraction_reaction] => dIDP0 [agitata_c] + H+0 [agitata_c] + Phosphate0 [agitata_c]

338. heme-transporting ATPase (agitata_rxn09115_c0)
   ATP0 [agitata_c] + H2O0 [agitata_c] + Heme0 [agitata_c] + 0.01 agitata_rxn09115_c0 upper bound [fraction_reaction] => ADP0 [agitata_c] + H+0 [agitata_c] + Heme0 [agitata_e] + Phosphate0 [agitata_c]
   Genes: agitata_NZ_KI912532_1_498289_499968

339. Heme-e0 Transfer (agitata_TF_pheme_agitata_e)
   Heme0 [agitata_e] + 0.01 agitata_TF_pheme_agitata_e upper bound [fraction_reaction] <=> Heme0 [medium] + 0.01 agitata_TF_pheme_agitata_e lower bound [fraction_reaction]

340. Phospholipase A1 (phosphatidylglycerol, n-C16:0) (periplasm) (agitata_rxn09140_agitata_c0_agitata_c), EC 3.1.1.32
   H2O0 [agitata_c] + Phosphatidylglycerol dihexadecanoyl0 [agitata_c] + 0.01 agitata_rxn09140_agitata_c0_agitata_c upper bound [fraction_reaction] => 2-Acyl-sn-glycero-3-phosphoglycerol hexadecanoyl0 [agitata_c] + H+0 [agitata_c] + Palmitate0 [agitata_c]
   Genes: agitata_NZ_KI912532_1_2505450_2504419

341. Lysophospholipase L2 (2-acylglycerophosphoglycerol, n-C16:0) (agitata_rxn08848_agitata_c0_agitata_c), EC 3.1.1.5
   2-Acyl-sn-glycero-3-phosphoglycerol hexadecanoyl0 [agitata_c] + H2O0 [agitata_c] + 0.01 agitata_rxn08848_agitata_c0_agitata_c upper bound [fraction_reaction] => Glycerophosphoglycerol0 [agitata_c] + H+0 [agitata_c] + Palmitate0 [agitata_c]

342. Phospholipase A1 (phosphatidylglycerol, n-C18:0) (periplasm) (agitata_rxn09142_agitata_c0_agitata_c), EC 3.1.1.32
   H2O0 [agitata_c] + Phosphatidylglycerol dioctadecanoyl0 [agitata_c] + 0.01 agitata_rxn09142_agitata_c0_agitata_c upper bound [fraction_reaction] => 2-Acyl-sn-glycero-3-phosphoglycerol octadecanoyl0 [agitata_c] + H+0 [agitata_c] + ocdca0 [agitata_c]
   Genes: agitata_NZ_KI912532_1_2505450_2504419

343. Lysophospholipase L2 (2-acylglycerophosphoglycerol, n-C18:0) (agitata_rxn08850_agitata_c0_agitata_c), EC 3.1.1.5
   2-Acyl-sn-glycero-3-phosphoglycerol octadecanoyl0 [agitata_c] + H2O0 [agitata_c] + 0.01 agitata_rxn08850_agitata_c0_agitata_c upper bound [fraction_reaction] => Glycerophosphoglycerol0 [agitata_c] + H+0 [agitata_c] + ocdca0 [agitata_c]

344. Phospholipase A2 (phosphatidylglycerol, n-C12:0) (periplasm) (agitata_rxn09158_agitata_c0_agitata_c), EC 3.1.1.4
   Phosphatidylglycerol didodecanoyl0 [agitata_c] + H2O0 [agitata_c] + 0.01 agitata_rxn09158_agitata_c0_agitata_c upper bound [fraction_reaction] => ddca0 [agitata_c] + 1-Acyl-sn-glycero-3-phosphoglycerol dodecanoyl0 [agitata_c] + H+0 [agitata_c]
   Genes: agitata_NZ_KI912532_1_2505450_2504419

345. Fatty acid (dodecanoate) transport via facilitated irreversible diffusion (extracellular to periplasm) (agitata_rxn08318_c0)
   ddca0 [agitata_c] + 0.01 agitata_rxn08318_c0 upper bound [fraction_reaction] <=> ddca0 [agitata_e] + 0.01 agitata_rxn08318_c0 lower bound [fraction_reaction]

346. ddca-e0 Transfer (agitata_TF_ddca_agitata_e)
   ddca0 [agitata_e] + 0.01 agitata_TF_ddca_agitata_e upper bound [fraction_reaction] <=> ddca0 [medium] + 0.01 agitata_TF_ddca_agitata_e lower bound [fraction_reaction]

347. Lysophospholipase L1 (2-acylglycerophosphoglycerol, n-C12:0) (periplasm) (agitata_rxn08810_agitata_c0_agitata_c), EC 3.1.1.5
   1-Acyl-sn-glycero-3-phosphoglycerol dodecanoyl0 [agitata_c] + H2O0 [agitata_c] + 0.01 agitata_rxn08810_agitata_c0_agitata_c upper bound [fraction_reaction] => ddca0 [agitata_c] + Glycerophosphoglycerol0 [agitata_c] + H+0 [agitata_c]

348. Phospholipase A2 (phosphatidylglycerol, n-C14:0) (periplasm) (agitata_rxn09159_agitata_c0_agitata_c), EC 3.1.1.4
   Phosphatidylglycerol ditetradecanoyl0 [agitata_c] + H2O0 [agitata_c] + 0.01 agitata_rxn09159_agitata_c0_agitata_c upper bound [fraction_reaction] => Myristic acid0 [agitata_c] + 1-Acyl-sn-glycero-3-phosphoglycerol tetradecanoyl0 [agitata_c] + H+0 [agitata_c]
   Genes: agitata_NZ_KI912532_1_2505450_2504419

349. Lysophospholipase L1 (2-acylglycerophosphoglycerol, n-C14:0) (periplasm) (agitata_rxn08811_agitata_c0_agitata_c), EC 3.1.1.5
   1-Acyl-sn-glycero-3-phosphoglycerol tetradecanoyl0 [agitata_c] + H2O0 [agitata_c] + 0.01 agitata_rxn08811_agitata_c0_agitata_c upper bound [fraction_reaction] => Myristic acid0 [agitata_c] + Glycerophosphoglycerol0 [agitata_c] + H+0 [agitata_c]

350. cob(I)alamin adenosyltransferase (agitata_rxn10091_agitata_c0_agitata_c), EC 2.5.1.17
   ATP0 [agitata_c] + Cbl0 [agitata_c] + H2O0 [agitata_c] + 0.01 agitata_rxn10091_agitata_c0_agitata_c upper bound [fraction_reaction] => Calomide0 [agitata_c] + H+0 [agitata_c] + Phosphate0 [agitata_c] + PPi0 [agitata_c]
   Genes: agitata_NZ_KI912532_1_1088362_1087787

351. Succinate transport via ABC system (agitata_rxn10138_c0)
   ATP0 [agitata_c] + H2O0 [agitata_c] + Succinate0 [agitata_e] + 0.01 agitata_rxn10138_c0 upper bound [fraction_reaction] => ADP0 [agitata_c] + H+0 [agitata_c] + Phosphate0 [agitata_c] + Succinate0 [agitata_c]
   Genes: agitata_NZ_KI912532_1_2236633_2238426 or agitata_NZ_KI912532_1_3284198_3286096

352. Lead (Pb+2) ABC transporter (agitata_rxn10344_c0)
   ATP0 [agitata_c] + Pb0 [agitata_c] + H2O0 [agitata_c] + 0.01 agitata_rxn10344_c0 upper bound [fraction_reaction] => ADP0 [agitata_c] + Pb0 [agitata_e] + H+0 [agitata_c] + Phosphate0 [agitata_c]
   Genes: agitata_NZ_KI912532_1_143149_141098 or agitata_NZ_KI912532_1_224895_222478 or agitata_NZ_KI912532_1_2550256_2552613

353. Pb-e0 Transfer (agitata_TF_cpd04097_agitata_e0_agitata_e)
   Pb0 [agitata_e] + 0.01 agitata_TF_cpd04097_agitata_e0_agitata_e upper bound [fraction_reaction] <=> Pb [medium] + 0.01 agitata_TF_cpd04097_agitata_e0_agitata_e lower bound [fraction_reaction]

354. L-arabinose transport via ABC system (agitata_rxn10822_c0)
   D-Arabinose0 [agitata_e] + ATP0 [agitata_c] + H2O0 [agitata_c] + 0.01 agitata_rxn10822_c0 upper bound [fraction_reaction] => ADP0 [agitata_c] + D-Arabinose0 [agitata_c] + H+0 [agitata_c] + Phosphate0 [agitata_c]
   Genes: agitata_NZ_KI912532_1_1418424_1419413

355. ATP phosphohydrolase (polar-amino-acid-importing) (agitata_rxn10883_c0)
   ATP0 [agitata_c] + H2O0 [agitata_c] + L-Serine0 [agitata_e] + 0.01 agitata_rxn10883_c0 upper bound [fraction_reaction] => ADP0 [agitata_c] + H+0 [agitata_c] + Phosphate0 [agitata_c] + L-Serine0 [agitata_c]
   Genes: agitata_NZ_KI912532_1_1018350_1016602 or agitata_NZ_KI912532_1_275467_276210 or agitata_NZ_KI912532_1_559619_558921

356. Phosphatidylserine syntase (n-C18:0) (agitata_rxn09210_agitata_c0_agitata_c), EC 2.7.8.8
   CDP-1,2-dioctadecanoylglycerol0 [agitata_c] + L-Serine0 [agitata_c] + 0.01 agitata_rxn09210_agitata_c0_agitata_c upper bound [fraction_reaction] => CMP0 [agitata_c] + 2 H+0 [agitata_c] + phosphatidylserine dioctadecanoyl0 [agitata_c]

357. glutamate ABC transporter permease protein (agitata_GLUabc)
   ATP0 [agitata_c] + L-Glutamate0 [agitata_e] + H2O0 [agitata_c] + 0.01 agitata_GLUabc upper bound [fraction_reaction] => ADP0 [agitata_c] + L-Glutamate0 [agitata_c] + H+0 [agitata_c] + Phosphate0 [agitata_c]
   Genes: agitata_NZ_KI912532_1_1527815_1526586 or agitata_NZ_KI912532_1_2126839_2128134 or agitata_NZ_KI912532_1_2943852_2944958

358. RXN0-6975.c (agitata_rxn12633_agitata_c0_agitata_c), EC 3.4.13.18
   ala-L-asp-L0 [agitata_c] + H2O0 [agitata_c] + 0.01 agitata_rxn12633_agitata_c0_agitata_c upper bound [fraction_reaction] => L-Alanine0 [agitata_c] + L-Aspartate0 [agitata_c]
   Genes: agitata_NZ_KI912532_1_2873919_2872486

359. RXN0-6974.c (agitata_rxn12635_agitata_c0_agitata_c), EC 3.4.13.18
   Gly-Met0 [agitata_c] + H2O0 [agitata_c] + 0.01 agitata_rxn12635_agitata_c0_agitata_c upper bound [fraction_reaction] => Glycine0 [agitata_c] + L-Methionine0 [agitata_c]
   Genes: agitata_NZ_KI912532_1_2873919_2872486

360. RXN0-6987.c (agitata_rxn12637_agitata_c0_agitata_c), EC 3.4.13.18
   gly-asp-L0 [agitata_c] + H2O0 [agitata_c] + 0.01 agitata_rxn12637_agitata_c0_agitata_c upper bound [fraction_reaction] => L-Aspartate0 [agitata_c] + Glycine0 [agitata_c]
   Genes: agitata_NZ_KI912532_1_2873919_2872486

361. RXN0-6976.c (agitata_rxn12639_agitata_c0_agitata_c), EC 3.4.13.18
   Ala-Gln0 [agitata_c] + H2O0 [agitata_c] + 0.01 agitata_rxn12639_agitata_c0_agitata_c upper bound [fraction_reaction] => L-Alanine0 [agitata_c] + L-Glutamine0 [agitata_c]
   Genes: agitata_NZ_KI912532_1_2873919_2872486

362. RXN0-6977.c (agitata_rxn12641_agitata_c0_agitata_c), EC 3.4.13.18
   L-alanylglycine0 [agitata_c] + H2O0 [agitata_c] + 0.01 agitata_rxn12641_agitata_c0_agitata_c upper bound [fraction_reaction] => L-Alanine0 [agitata_c] + Glycine0 [agitata_c]
   Genes: agitata_NZ_KI912532_1_2873919_2872486

363. RXN0-6978.c (agitata_rxn12642_agitata_c0_agitata_c), EC 3.4.13.18
   Ala-His0 [agitata_c] + H2O0 [agitata_c] + 0.01 agitata_rxn12642_agitata_c0_agitata_c upper bound [fraction_reaction] => L-Alanine0 [agitata_c] + L-Histidine0 [agitata_c]
   Genes: agitata_NZ_KI912532_1_2873919_2872486

364. L-histidine transport in via proton antiport (vacuolar) (agitata_rxn13314_c0)
   H+0 [agitata_e] + L-Histidine0 [agitata_c] + 0.01 agitata_rxn13314_c0 upper bound [fraction_reaction] => H+0 [agitata_c] + L-Histidine0 [agitata_e]
   Genes: agitata_NZ_KI912532_1_1491536_1490001

365. L-Histidine-e0 Transfer (agitata_TF_his__L_agitata_e)
   L-Histidine0 [agitata_e] + 0.01 agitata_TF_his__L_agitata_e upper bound [fraction_reaction] <=> L-Histidine0 [medium] + 0.01 agitata_TF_his__L_agitata_e lower bound [fraction_reaction]

366. EX L Histidine e (album_TF_his__L_album_e)
   0.01 album_TF_his__L_album_e upper bound [fraction_reaction] + L-Histidine-c [album_e] <=> 0.01 album_TF_his__L_album_e lower bound [fraction_reaction] + L-Histidine0 [medium]

367. RXN0-6979.c (agitata_rxn12643_agitata_c0_agitata_c), EC 3.4.13.18
   Ala-Leu0 [agitata_c] + H2O0 [agitata_c] + 0.01 agitata_rxn12643_agitata_c0_agitata_c upper bound [fraction_reaction] => L-Alanine0 [agitata_c] + L-Leucine0 [agitata_c]
   Genes: agitata_NZ_KI912532_1_2873919_2872486

368. RXN0-6983.c (agitata_rxn12646_agitata_c0_agitata_c), EC 3.4.13.18
   Gly-Gln0 [agitata_c] + H2O0 [agitata_c] + 0.01 agitata_rxn12646_agitata_c0_agitata_c upper bound [fraction_reaction] => L-Glutamine0 [agitata_c] + Glycine0 [agitata_c]
   Genes: agitata_NZ_KI912532_1_2873919_2872486

369. 1-pyrroline dehydrogenase (agitata_rxn13788_agitata_c0_agitata_c), EC 1.2.1.19, 1.5.1.35
   1-Pyrroline0 [agitata_c] + 2 H2O0 [agitata_c] + NAD0 [agitata_c] + 0.01 agitata_rxn13788_agitata_c0_agitata_c upper bound [fraction_reaction] => GABA0 [agitata_c] + 2 H+0 [agitata_c] + NADH0 [agitata_c]
   Genes: agitata_NZ_KI912532_1_1338042_1336603 or agitata_NZ_KI912532_1_1972421_1970919

370. 4-Aminobutyrate transport via ABC system (agitata_rxn13794_c0)
   GABA0 [agitata_e] + ATP0 [agitata_c] + H2O0 [agitata_c] + 0.01 agitata_rxn13794_c0 upper bound [fraction_reaction] => GABA0 [agitata_c] + ADP0 [agitata_c] + H+0 [agitata_c] + Phosphate0 [agitata_c]
   Genes: agitata_NZ_KI912532_1_1418424_1419413

371. D-mannose transport via ABC system (agitata_rxn13849_c0)
   ATP0 [agitata_c] + H2O0 [agitata_c] + D-Mannose0 [agitata_e] + 0.01 agitata_rxn13849_c0 upper bound [fraction_reaction] => ADP0 [agitata_c] + H+0 [agitata_c] + D-Mannose0 [agitata_c] + Phosphate0 [agitata_c]
   Genes: agitata_NZ_KI912532_1_1418424_1419413 or agitata_NZ_KI912532_1_3198117_3197152

372. Fructose-bisphosphatase (agitata_rxn33589_agitata_c0_agitata_c), EC 3.1.3.11
   beta-D-Fructose 1,6-bisphosphate0 [agitata_c] + H2O0 [agitata_c] + 0.01 agitata_rxn33589_agitata_c0_agitata_c upper bound [fraction_reaction] => D-fructose-6-phosphate0 [agitata_c] + Phosphate0 [agitata_c]
   Genes: agitata_NZ_KI912532_1_313208_314212

373. UTP:D-fructose-6-phosphate 1-phosphotransferase (agitata_rxn00556_agitata_c0_agitata_c), EC 2.7.1.11
   D-fructose-6-phosphate0 [agitata_c] + UTP0 [agitata_c] + 0.01 agitata_rxn00556_agitata_c0_agitata_c upper bound [fraction_reaction] => D-fructose-1,6-bisphosphate0 [agitata_c] + H+0 [agitata_c] + UDP0 [agitata_c]

374. ITP:D-fructose-6-phosphate 1-phosphotransferase (agitata_rxn00557_agitata_c0_agitata_c), EC 2.7.1.11
   D-fructose-6-phosphate0 [agitata_c] + ITP0 [agitata_c] + 0.01 agitata_rxn00557_agitata_c0_agitata_c upper bound [fraction_reaction] => D-fructose-1,6-bisphosphate0 [agitata_c] + H+0 [agitata_c] + IDP0 [agitata_c]

375. D-mannose-6-phosphate aldose-ketose-isomerase (agitata_rxn00559_agitata_c0_agitata_c), EC 5.3.1.8
   D-mannose-6-phosphate0 [agitata_c] + 0.01 agitata_rxn00559_agitata_c0_agitata_c upper bound [fraction_reaction] <=> D-fructose-6-phosphate0 [agitata_c] + 0.01 agitata_rxn00559_agitata_c0_agitata_c lower bound [fraction_reaction]
   Genes: agitata_NZ_KI912532_1_2814150_2812711

376. murein L,D-carboxypeptidase (murein5p5p) (periplasm) (agitata_rxn08928_agitata_c0_agitata_c), EC 3.4.17.13
   H2O0 [agitata_c] + two linked disacharide pentapeptide murein units (uncrosslinked, middle of chain)0 [agitata_c] + 0.01 agitata_rxn08928_agitata_c0_agitata_c upper bound [fraction_reaction] <=> Ala-Ala0 [agitata_c] + two linked disacharide pentapeptide and tripeptide murein units (uncrosslinked, middle of chain)0 [agitata_c] + 0.01 agitata_rxn08928_agitata_c0_agitata_c lower bound [fraction_reaction]

377. phosphatidylglycerol phosphate phosphatase (periplasm, n-C14:0) (agitata_rxn09102_agitata_c0_agitata_c), EC 3.1.3.27
   Phosphatidylglycerophosphate ditetradecanoyl0 [agitata_c] + H2O0 [agitata_c] + 0.01 agitata_rxn09102_agitata_c0_agitata_c upper bound [fraction_reaction] => Phosphatidylglycerol ditetradecanoyl0 [agitata_c] + H+0 [agitata_c] + Phosphate0 [agitata_c]

378. phosphatidylglycerol phosphate phosphatase (periplasm, n-C18:0) (agitata_rxn09106_agitata_c0_agitata_c), EC 3.1.3.27
   H2O0 [agitata_c] + Phosphatidylglycerophosphate dioctadecanoyl0 [agitata_c] + 0.01 agitata_rxn09106_agitata_c0_agitata_c upper bound [fraction_reaction] => H+0 [agitata_c] + Phosphatidylglycerol dioctadecanoyl0 [agitata_c] + Phosphate0 [agitata_c]

379. isoheptadecanoyl-Phosphatidylglycerophosphate phosphohydrolase (agitata_rxn10265_agitata_c0_agitata_c), EC 3.1.3.27
   Diisoheptadecanoylphosphatidylglycerophosphate0 [agitata_c] + H2O0 [agitata_c] + 0.01 agitata_rxn10265_agitata_c0_agitata_c upper bound [fraction_reaction] => Diisoheptadecanoylphosphatidylglycerol [agitata_c] + H+0 [agitata_c] + Phosphate0 [agitata_c]

380. nonpolar-amino-acid-transporting ATPase (agitata_PROabc)
   ATP0 [agitata_c] + H2O0 [agitata_c] + L-Proline0 [agitata_e] + 0.01 agitata_PROabc upper bound [fraction_reaction] => ADP0 [agitata_c] + H+0 [agitata_c] + Phosphate0 [agitata_c] + L-Proline0 [agitata_c]

381. proline oxidase (agitata_rxn13741_agitata_c0_agitata_c), EC 1.5.5.2
   L-Proline0 [agitata_c] + Ubiquinone-80 [agitata_c] + 0.01 agitata_rxn13741_agitata_c0_agitata_c upper bound [fraction_reaction] => 3,4-Dihydro-2H-Pyrrole-2arboxylate0 [agitata_c] + H+0 [agitata_c] + Ubiquinol-80 [agitata_c]
   Genes: agitata_NZ_KI912532_1_2922959_2919417

382. monosaccharide-transporting ATPase (agitata_RIBabc)
   ATP0 [agitata_c] + H2O0 [agitata_c] + D-Ribose0 [agitata_e] + 0.01 agitata_RIBabc upper bound [fraction_reaction] => ADP0 [agitata_c] + H+0 [agitata_c] + Phosphate0 [agitata_c] + D-Ribose0 [agitata_c]

383. D-ribose transport out via ABC system (agitata_rxn05644_c0)
   ATP0 [agitata_c] + H2O0 [agitata_c] + D-Ribose0 [agitata_c] + 0.01 agitata_rxn05644_c0 upper bound [fraction_reaction] => ADP0 [agitata_c] + H+0 [agitata_c] + Phosphate0 [agitata_c] + D-Ribose0 [agitata_e]

384. D-Ribose-e0 Transfer (agitata_TF_rib__D_agitata_e)
   D-Ribose0 [agitata_e] + 0.01 agitata_TF_rib__D_agitata_e upper bound [fraction_reaction] <=> D-Ribose0 [medium] + 0.01 agitata_TF_rib__D_agitata_e lower bound [fraction_reaction]

385. folate ABC transporter (agitata_rxn90019_c0)
   ATP0 [agitata_c] + Folate0 [agitata_e] + H2O0 [agitata_c] + 0.01 agitata_rxn90019_c0 upper bound [fraction_reaction] => ADP0 [agitata_c] + Folate0 [agitata_c] + H+0 [agitata_c] + Phosphate0 [agitata_c]

386. CDP-diacylglycerol synthetase (n-C18:0) (agitata_rxn08311_agitata_c0_agitata_c), EC 2.7.7.41
   CTP0 [agitata_c] + 1,2-dioctadecanoyl-sn-glycerol 3-phosphate0 [agitata_c] + 0.01 agitata_rxn08311_agitata_c0_agitata_c upper bound [fraction_reaction] => CDP-1,2-dioctadecanoylglycerol0 [agitata_c] + H+0 [agitata_c] + PPi0 [agitata_c]

387. Phosphatidylglycerol synthase (n-C18:0) (agitata_rxn09113_agitata_c0_agitata_c), EC 2.7.8.5
   CDP-1,2-dioctadecanoylglycerol0 [agitata_c] + Glycerol-3-phosphate0 [agitata_c] + 0.01 agitata_rxn09113_agitata_c0_agitata_c upper bound [fraction_reaction] => CMP0 [agitata_c] + Phosphatidylglycerophosphate dioctadecanoyl0 [agitata_c]

388. CDP-diacylglycerol synthetase (n-C14:0) (agitata_rxn08307_agitata_c0_agitata_c), EC 2.7.7.41
   CTP0 [agitata_c] + 1,2-ditetradecanoyl-sn-glycerol 3-phosphate0 [agitata_c] + 0.01 agitata_rxn08307_agitata_c0_agitata_c upper bound [fraction_reaction] => CDP-1,2-ditetradecanoylglycerol0 [agitata_c] + H+0 [agitata_c] + PPi0 [agitata_c]

389. Phosphatidylglycerol synthase (n-C14:1) (agitata_rxn09110_agitata_c0_agitata_c), EC 2.7.8.5
   CDP-1,2-ditetradec-7-enoylglycerol0 [agitata_c] + Glycerol-3-phosphate0 [agitata_c] + 0.01 agitata_rxn09110_agitata_c0_agitata_c upper bound [fraction_reaction] => CMP0 [agitata_c] + Phosphatidylglycerophosphate ditetradec-7-enoyl0 [agitata_c]

390. hydrogen:2-(2,3-dihydropentaprenyloxy)phenazine oxidoreductase  (chemiosmosis) (agitata_rxn90059_c0), EC 1.12.98.3
   Dihydromethanophenazine0 [agitata_c] + 2 H+0 [agitata_e] + 0.01 agitata_rxn90059_c0 lower bound [fraction_reaction] => Methanophenazine0 [agitata_c] + H20 [agitata_c] + 2 H+0 [agitata_c]
   Genes: agitata_NZ_KI912532_1_1147094_1148803 or agitata_NZ_KI912532_1_1157313_1158722

391. nitrous-oxide reductase (agitata_rxn90095_c0), EC 1.7.2.4
   2 Cytochrome c2+0 [agitata_c] + 2 H+0 [agitata_e] + Nitrous oxide0 [agitata_c] + 0.01 agitata_rxn90095_c0 lower bound [fraction_reaction] => 2 Cytochrome c3+0 [agitata_c] + H2O0 [agitata_c] + N20 [agitata_c]
   Genes: agitata_NZ_KI912532_1_2294285_2292453

392. Nitrogen exchange, diffusion (agitata_rxn10577_c0)
   N20 [agitata_e] + 0.01 agitata_rxn10577_c0 upper bound [fraction_reaction] <=> N20 [agitata_c] + 0.01 agitata_rxn10577_c0 lower bound [fraction_reaction]

393. H+-e0 Transfer (agitata_TF_h_agitata_e)
   H+0 [agitata_e] + 0.01 agitata_TF_h_agitata_e upper bound [fraction_reaction] <=> H+0 [medium] + 0.01 agitata_TF_h_agitata_e lower bound [fraction_reaction]

394. EX H e (album_TF_h_album_e)
   0.01 album_TF_h_album_e upper bound [fraction_reaction] + H [album_e] <=> 0.01 album_TF_h_album_e lower bound [fraction_reaction] + H+0 [medium]

395. Proton transport via diffusion (extracellular to periplasm) (agitata_Htex)
   H+0 [agitata_e] + 0.01 agitata_Htex upper bound [fraction_reaction] <=> H+ [agitata_p] + 0.01 agitata_Htex lower bound [fraction_reaction]

396. NAD kinase (dGTP) (agitata_rxn10058_agitata_c0_agitata_c), EC 2.7.1.23
   dGTP0 [agitata_c] + NAD0 [agitata_c] + 0.01 agitata_rxn10058_agitata_c0_agitata_c upper bound [fraction_reaction] => dGDP0 [agitata_c] + H+0 [agitata_c] + NADP0 [agitata_c]
   Genes: agitata_NZ_KI912532_1_42194_41334

397. NAD kinase (dCTP) (agitata_rxn10059_agitata_c0_agitata_c), EC 2.7.1.23
   dCTP0 [agitata_c] + NAD0 [agitata_c] + 0.01 agitata_rxn10059_agitata_c0_agitata_c upper bound [fraction_reaction] => dCDP0 [agitata_c] + H+0 [agitata_c] + NADP0 [agitata_c]
   Genes: agitata_NZ_KI912532_1_42194_41334